Zeatin biosynthesis in Bacillus amyloliquefaciens subsp. plantarum YAU B9601-Y2
Subsystem of Path2Models BMID000000142655, a genome-scale metabolic model of Bacillus amyloliquefaciens subsp. plantarum YAU B9601-Y2. It holds 1 reaction and 1 gene.
The model assigns no subsystems; reactions are grouped by the KEGG pathway of their KEGG reaction, so a group may be only a fragment of its pathway. Arrows are two-way because the pipeline did not curate directions.

1. delta2-isopentenyl-diphosphate:tRNA isopentenyltransferase (MNXR59223_i), EC 2.5.1.75, 2.5.1.8
   Dimethylallyl diphosphate + polynucleotide <=> diphosphate(3-) + tRNA containing 6-isopentenyladenosine  (intracellular)
   Genes: BANAU_1692